AGORA2 Escherichia coli FRIK1990: Transport, periplasmatic (part 4 of 6)
Organism: Escherichia coli FRIK1990
1140 reactions.

reaction | equation | compartment | EC | gene rule | PMID
GLYBtex: glycine betaine diffusion extracellular to periplasm | glycine betaine [extracellular space] <-> glycine betaine [periplasm] | several | - | - | -
GLYBabcpp: Glycine betaine transport via ABC system, periplasmatic | ATP [cytosol] + glycine betaine [periplasm] + Water [cytosol] -> ADP [cytosol] + glycine betaine [cytosol] + proton [cytosol] + hydrogenphosphate [cytosol] | several | - | - | -
GLYBt2rpp: Glycine betaine transport via proton symport, reversible, periplasmatic | glycine betaine [periplasm] + proton [periplasm] <-> glycine betaine [cytosol] + proton [cytosol] | several | - | - | -
GLYC3Ptex: Glycerol 3-phosphate diffusion extracellular to periplasm | Glycerol 3-phosphate [extracellular space] <-> Glycerol 3-phosphate [periplasm] | several | - | - | -
GLYC3Pabcpp: sn-Glycerol 3-phosphate transport via ABC system, periplasmatic | ATP [cytosol] + Glycerol 3-phosphate [periplasm] + Water [cytosol] -> ADP [cytosol] + Glycerol 3-phosphate [cytosol] + proton [cytosol] + hydrogenphosphate [cytosol] | several | 3.6.3.20 | - | -
GLYC3Ptipp: glycerol-3-phosphate transport in via proton symport irreversible, periplasmatic | Glycerol 3-phosphate [periplasm] + proton [periplasm] -> Glycerol 3-phosphate [cytosol] + proton [cytosol] | several | - | - | -
GLYCYStex: Gly-Cys diffusion extracellular to periplasm | Gly-Cys [extracellular space] <-> Gly-Cys [periplasm] | several | - | - | -
GLYCYSabcpp: Gly-Cys ABC transporter, periplasmatic | ATP [cytosol] + Gly-Cys [periplasm] + Water [cytosol] -> ADP [cytosol] + Gly-Cys [cytosol] + proton [cytosol] + hydrogenphosphate [cytosol] | several | - | - | -
GLYCtex: Glycerol diffusion extracellular to periplasm | Glycerol [extracellular space] <-> Glycerol [periplasm] | several | - | - | -
GLYCtpp: Glycerol Transport via Channel, periplasmatic | Glycerol [cytosol] <-> Glycerol [periplasm] | several | - | - | -
GLYGLNtex: Glycyl-L-glutamine diffusion extracellular to periplasm | Glycyl-L-glutamine [extracellular space] <-> Glycyl-L-glutamine [periplasm] | several | - | - | -
GLYGLNabcpp: Glycyl-L-glutamine transport via ABC system, periplasmatic | ATP [cytosol] + Glycyl-L-glutamine [periplasm] + Water [cytosol] -> ADP [cytosol] + Glycyl-L-glutamine [cytosol] + proton [cytosol] + hydrogenphosphate [cytosol] | several | - | - | -
GLYGLUtex: Glycyl-L-glutamate diffusion extracellular to periplasm | Glycyl-L-glutamate [extracellular space] <-> Glycyl-L-glutamate [periplasm] | several | - | - | -
GLYGLUabcpp: Glycyl-L-glutamate transport via ABC system, periplasmatic | ATP [cytosol] + Glycyl-L-glutamate [periplasm] + Water [cytosol] -> ADP [cytosol] + Glycyl-L-glutamate [cytosol] + proton [cytosol] + hydrogenphosphate [cytosol] | several | - | - | -
GLYLEUtex: Glycylleucine diffusion extracellular to periplasm | Glycylleucine [extracellular space] <-> Glycylleucine [periplasm] | several | - | - | -
GLYLEUPEPT1tcpp: Transport of Glycylleucine by the Apical Pept1 Amino Acid Transporters, periplasmatic | Glycylleucine [periplasm] + proton [periplasm] -> Glycylleucine [cytosol] + proton [cytosol] | several | - | - | -
GLYMETtex: Glycyl-L-methionine diffusion extracellular to periplasm | Glycyl-L-methionine [extracellular space] <-> Glycyl-L-methionine [periplasm] | several | - | - | -
GLYMETabcpp: Glycyl-L-methionine transport via ABC system, periplasmatic | ATP [cytosol] + Glycyl-L-methionine [periplasm] + Water [cytosol] -> ADP [cytosol] + Glycyl-L-methionine [cytosol] + proton [cytosol] + hydrogenphosphate [cytosol] | several | - | - | -
GLYPHEtex: Glycylphenylalanine diffusion extracellular to periplasm | Glycylphenylalanine [extracellular space] <-> Glycylphenylalanine [periplasm] | several | - | - | -
GLYPHEabcpp: Glycyl-L-phenylalanine transport via ABC system, periplasmatic | ATP [cytosol] + Glycylphenylalanine [periplasm] + Water [cytosol] -> ADP [cytosol] + Glycylphenylalanine [cytosol] + proton [cytosol] + hydrogenphosphate [cytosol] | several | - | - | -
GLYPROtex: Glycylproline diffusion extracellular to periplasm | Glycylproline [extracellular space] <-> Glycylproline [periplasm] | several | - | - | -
GLYPROabcpp: Glycyl-L-proline transport via ABC system, periplasmatic | ATP [cytosol] + Glycylproline [periplasm] + Water [cytosol] -> ADP [cytosol] + Glycylproline [cytosol] + proton [cytosol] + hydrogenphosphate [cytosol] | several | - | - | -
GLYTYRtex: Glycyl-L-tyrosine diffusion extracellular to periplasm | Glycyl-L-tyrosine [extracellular space] <-> Glycyl-L-tyrosine [periplasm] | several | - | - | -
GLYTYRabcpp: Glycyl-L-tyrosine transport via ABC system, periplasmatic | ATP [cytosol] + Glycyl-L-tyrosine [periplasm] + Water [cytosol] -> ADP [cytosol] + Glycyl-L-tyrosine [cytosol] + proton [cytosol] + hydrogenphosphate [cytosol] | several | - | - | -
GLYtex: Glycine diffusion extracellular to periplasm | Glycine [extracellular space] <-> Glycine [periplasm] | several | - | - | -
GLYt2rpp: Glycine Reversible Transport via Proton Symport, periplasmatic | Glycine [periplasm] + proton [periplasm] <-> Glycine [cytosol] + proton [cytosol] | several | - | - | -
GMFL_GLCtex: Gemfibrozil 1-O-Beta-Glucuronide diffusion extracellular to periplasm | Gemfibrozil 1-O-Beta-Glucuronide [extracellular space] <-> Gemfibrozil 1-O-Beta-Glucuronide [periplasm] | several | - | - | -
GMFL_GLCt2pp: Glucuronate transport in via proton symport Gemfibrozil 1-O-Beta-Glucuronide, periplasmatic | Gemfibrozil 1-O-Beta-Glucuronide [periplasm] + proton [periplasm] -> Gemfibrozil 1-O-Beta-Glucuronide [cytosol] + proton [cytosol] | several | - | - | -
GMFL_MIII_GLCtex: M3 Glucuronide diffusion extracellular to periplasm | M3 Glucuronide [extracellular space] <-> M3 Glucuronide [periplasm] | several | - | - | -
GMFL_MIII_GLCt2pp: Glucuronate transport in via proton symport M3 Glucuronide, periplasmatic | M3 Glucuronide [periplasm] + proton [periplasm] -> M3 Glucuronide [cytosol] + proton [cytosol] | several | - | - | -
GMFL_MIIItepp: beta-glucuronidase reaction product export Gemfibrozil M3 (Benzoic Acid Metabolite), periplasmatic | Gemfibrozil M3 (Benzoic Acid Metabolite) [cytosol] -> Gemfibrozil M3 (Benzoic Acid Metabolite) [periplasm] | several | - | - | -
GMFL_MIIItex: Gemfibrozil M3 (Benzoic Acid Metabolite) diffusion extracellular to periplasm | Gemfibrozil M3 (Benzoic Acid Metabolite) [extracellular space] <-> Gemfibrozil M3 (Benzoic Acid Metabolite) [periplasm] | several | - | - | -
GMFL_MII_GLCtex: M2 Glucuronide diffusion extracellular to periplasm | M2 Glucuronide [extracellular space] <-> M2 Glucuronide [periplasm] | several | - | - | -
GMFL_MII_GLCt2pp: Glucuronate transport in via proton symport M2 Glucuronide, periplasmatic | M2 Glucuronide [periplasm] + proton [periplasm] -> M2 Glucuronide [cytosol] + proton [cytosol] | several | - | - | -
GMFL_MIItepp: beta-glucuronidase reaction product export Gemfibrozil M2 (Benzyl Alcohol Metabolite), periplasmatic | Gemfibrozil M2 (Benzyl Alcohol Metabolite) [cytosol] -> Gemfibrozil M2 (Benzyl Alcohol Metabolite) [periplasm] | several | - | - | -
GMFL_MIItex: Gemfibrozil M2 (Benzyl Alcohol Metabolite) diffusion extracellular to periplasm | Gemfibrozil M2 (Benzyl Alcohol Metabolite) [extracellular space] <-> Gemfibrozil M2 (Benzyl Alcohol Metabolite) [periplasm] | several | - | - | -
GMFL_MI_GLCtex: M1 Glucuronide diffusion extracellular to periplasm | M1 Glucuronide [extracellular space] <-> M1 Glucuronide [periplasm] | several | - | - | -
GMFL_MI_GLCt2pp: Glucuronate transport in via proton symport M1 Glucuronide, periplasmatic | M1 Glucuronide [periplasm] + proton [periplasm] -> M1 Glucuronide [cytosol] + proton [cytosol] | several | - | - | -
GMFL_MItepp: beta-glucuronidase reaction product export Gemfibrozil M1 (4-Ring Hydroxylated Metabolite), periplasmatic | Gemfibrozil M1 (4-Ring Hydroxylated Metabolite) [cytosol] -> Gemfibrozil M1 (4-Ring Hydroxylated Metabolite) [periplasm] | several | - | - | -
GMFL_MItex: Gemfibrozil M1 (4-Ring Hydroxylated Metabolite) diffusion extracellular to periplasm | Gemfibrozil M1 (4-Ring Hydroxylated Metabolite) [extracellular space] <-> Gemfibrozil M1 (4-Ring Hydroxylated Metabolite) [periplasm] | several | - | - | -
GMFLtepp: beta-glucuronidase reaction product export Gemfibrozil, periplasmatic | Gemfibrozil [cytosol] -> Gemfibrozil [periplasm] | several | - | - | -
GMFLtex: Gemfibrozil diffusion extracellular to periplasm | Gemfibrozil [extracellular space] <-> Gemfibrozil [periplasm] | several | - | - | -
GSNtex: Guanosine diffusion extracellular to periplasm | Guanosine [extracellular space] <-> Guanosine [periplasm] | several | - | - | -
GSNt2rpp: Guanosine Transport in via Proton Symport Reversible, periplasmatic | Guanosine [periplasm] + proton [periplasm] <-> Guanosine [cytosol] + proton [cytosol] | several | - | - | -
GTACMPtex: glucuronide-thiomethyl-acetaminophen conjugate diffusion extracellular to periplasm | glucuronide-thiomethyl-acetaminophen conjugate [extracellular space] <-> glucuronide-thiomethyl-acetaminophen conjugate [periplasm] | several | - | - | -
GTACMPt2pp: Glucuronate transport in via proton symport glucuronide-thiomethyl-acetaminophen conjugate, periplasmatic | glucuronide-thiomethyl-acetaminophen conjugate [periplasm] + proton [periplasm] -> glucuronide-thiomethyl-acetaminophen conjugate [cytosol] + proton [cytosol] | several | - | - | -
H2Otex: Water diffusion extracellular to periplasm | Water [extracellular space] <-> Water [periplasm] | several | - | - | -
H2Otpp: H2O Transport via Diffusion, periplasmatic | Water [periplasm] <-> Water [cytosol] | several | - | - | -
H2tdpp: hydrogen transport, periplasmatic | Hydrogen [cytosol] <-> Hydrogen [periplasm] | several | - | - | -
H2tex: Hydrogen diffusion extracellular to periplasm | Hydrogen [extracellular space] <-> Hydrogen [periplasm] | several | - | - | -
HDCAtex: Hexadecanoate (n-C16:0) diffusion extracellular to periplasm | Hexadecanoate (n-C16:0) [extracellular space] <-> Hexadecanoate (n-C16:0) [periplasm] | several | - | - | -
HDCAt2pp: Hexadecanoate transport via proton symport, periplasmatic | proton [periplasm] + Hexadecanoate (n-C16:0) [periplasm] -> proton [cytosol] + Hexadecanoate (n-C16:0) [cytosol] | several | - | - | -
HEXStex: hexanesulfonate diffusion extracellular to periplasm | hexanesulfonate [extracellular space] <-> hexanesulfonate [periplasm] | several | - | - | -
HEXSabcpp: hexanesulfonate transport via ABC system, periplasmatic | ATP [cytosol] + Water [cytosol] + hexanesulfonate [periplasm] -> ADP [cytosol] + proton [cytosol] + hexanesulfonate [cytosol] + hydrogenphosphate [cytosol] | several | - | - | -
HG2abcpp: Mercury (Hg+2) ABC transporter, periplasmatic | ATP [cytosol] + Water [cytosol] + Hg2+ [cytosol] -> ADP [cytosol] + proton [cytosol] + Hg2+ [periplasm] + hydrogenphosphate [cytosol] | several | - | - | -
HG2tex: Hg2+ diffusion extracellular to periplasm | Hg2+ [extracellular space] <-> Hg2+ [periplasm] | several | - | - | -
HIS_Ltex: L-histidine diffusion extracellular to periplasm | L-histidine [extracellular space] <-> L-histidine [periplasm] | several | - | - | -
HISCAT1pp: Transport of L-Histidine by Y+ Transporter, periplasmatic | L-histidine [cytosol] <-> L-histidine [periplasm] | several | - | - | -
HISabcpp: L-histidine transport via ABC system, periplasmatic | ATP [cytosol] + Water [cytosol] + L-histidine [periplasm] -> ADP [cytosol] + proton [cytosol] + L-histidine [cytosol] + hydrogenphosphate [cytosol] | several | 3.6.3.21 | - | -
HISt2pp: L histidine transport in via proton symport, periplasmatic | proton [periplasm] + L-histidine [periplasm] -> proton [cytosol] + L-histidine [cytosol] | several | - | - | -
HST_37_DIGLCtex: Hesperetin 3,7-Diglucuronide diffusion extracellular to periplasm | Hesperetin 3,7-Diglucuronide [extracellular space] <-> Hesperetin 3,7-Diglucuronide [periplasm] | several | - | - | -
HST_37_DIGLCt2pp: Glucuronate transport in via proton symport Hesperetin 3 7-Diglucuronide, periplasmatic | proton [periplasm] + Hesperetin 3,7-Diglucuronide [periplasm] -> proton [cytosol] + Hesperetin 3,7-Diglucuronide [cytosol] | several | - | - | -
HST_3GLC_7Stex: Hesperetin 3-O-Glucuronide 7-Sulfate diffusion extracellular to periplasm | Hesperetin 3-O-Glucuronide 7-Sulfate [extracellular space] <-> Hesperetin 3-O-Glucuronide 7-Sulfate [periplasm] | several | - | - | -
HST_3GLC_7St2pp: Glucuronate transport in via proton symport Hesperetin 3-O-Glucuronide 7-Sulfate, periplasmatic | proton [periplasm] + Hesperetin 3-O-Glucuronide 7-Sulfate [periplasm] -> proton [cytosol] + Hesperetin 3-O-Glucuronide 7-Sulfate [cytosol] | several | - | - | -
HST_3_GLCtex: Hesperetin 3-O-Glucuronide (Aglycone Of Hesperidin) diffusion extracellular to periplasm | Hesperetin 3-O-Glucuronide (Aglycone Of Hesperidin) [extracellular space] <-> Hesperetin 3-O-Glucuronide (Aglycone Of Hesperidin) [periplasm] | several | - | - | -
HST_3_GLCt2pp: Glucuronate transport in via proton symport Hesperetin 3-O-Glucuronide (Aglycone Of Hesperidin), periplasmatic | proton [periplasm] + Hesperetin 3-O-Glucuronide (Aglycone Of Hesperidin) [periplasm] -> proton [cytosol] + Hesperetin 3-O-Glucuronide (Aglycone Of Hesperidin) [cytosol] | several | - | - | -
HST_3_GLCtepp: beta-glucuronidase reaction product export Hesperetin 3-O-Glucuronide (Aglycone Of Hesperidin), periplasmatic | Hesperetin 3-O-Glucuronide (Aglycone Of Hesperidin) [cytosol] -> Hesperetin 3-O-Glucuronide (Aglycone Of Hesperidin) [periplasm] | several | - | - | -
HST_3_Stepp: beta-glucuronidase reaction product export Hesperetin 3-O-Sulfate, periplasmatic | Hesperetin 3-O-Sulfate [cytosol] -> Hesperetin 3-O-Sulfate [periplasm] | several | - | - | -
HST_3_Stex: Hesperetin 3-O-Sulfate diffusion extracellular to periplasm | Hesperetin 3-O-Sulfate [extracellular space] <-> Hesperetin 3-O-Sulfate [periplasm] | several | - | - | -
HST_7GLC_3Stex: Hesperetin 7-O-Glucuronide 3-Sulfate diffusion extracellular to periplasm | Hesperetin 7-O-Glucuronide 3-Sulfate [extracellular space] <-> Hesperetin 7-O-Glucuronide 3-Sulfate [periplasm] | several | - | - | -
HST_7GLC_3St2pp: Glucuronate transport in via proton symport Hesperetin 7-O-Glucuronide 3-Sulfate, periplasmatic | proton [periplasm] + Hesperetin 7-O-Glucuronide 3-Sulfate [periplasm] -> proton [cytosol] + Hesperetin 7-O-Glucuronide 3-Sulfate [cytosol] | several | - | - | -
HST_7_GLCtex: Hesperetin 7-O-Glucuronide (Aglycone Of Hesperidin) diffusion extracellular to periplasm | Hesperetin 7-O-Glucuronide (Aglycone Of Hesperidin) [extracellular space] <-> Hesperetin 7-O-Glucuronide (Aglycone Of Hesperidin) [periplasm] | several | - | - | -
HST_7_GLCt2pp: Glucuronate transport in via proton symport Hesperetin 7-O-Glucuronide (Aglycone Of Hesperidin), periplasmatic | proton [periplasm] + Hesperetin 7-O-Glucuronide (Aglycone Of Hesperidin) [periplasm] -> proton [cytosol] + Hesperetin 7-O-Glucuronide (Aglycone Of Hesperidin) [cytosol] | several | - | - | -
HST_7_GLCtepp: beta-glucuronidase reaction product export Hesperetin 7-O-Glucuronide (Aglycone Of Hesperidin), periplasmatic | Hesperetin 7-O-Glucuronide (Aglycone Of Hesperidin) [cytosol] -> Hesperetin 7-O-Glucuronide (Aglycone Of Hesperidin) [periplasm] | several | - | - | -
HST_7_Stepp: beta-glucuronidase reaction product export Hesperetin 7-O-Sulfate, periplasmatic | Hesperetin 7-O-Sulfate [cytosol] -> Hesperetin 7-O-Sulfate [periplasm] | several | - | - | -
HST_7_Stex: Hesperetin 7-O-Sulfate diffusion extracellular to periplasm | Hesperetin 7-O-Sulfate [extracellular space] <-> Hesperetin 7-O-Sulfate [periplasm] | several | - | - | -
HSTtepp: beta-glucuronidase reaction product export Hesperetin, periplasmatic | Hesperetin [cytosol] -> Hesperetin [periplasm] | several | - | - | -
HSTtex: Hesperetin diffusion extracellular to periplasm | Hesperetin [extracellular space] <-> Hesperetin [periplasm] | several | - | - | -
HXANtex: Hypoxanthine diffusion extracellular to periplasm | Hypoxanthine [extracellular space] <-> Hypoxanthine [periplasm] | several | - | - | -
HYXNtipp: Hypoxanthine transport irreversible, periplasmatic | Hypoxanthine [periplasm] -> Hypoxanthine [cytosol] | several | - | - | -
Htex: proton diffusion extracellular to periplasm | proton [extracellular space] <-> proton [periplasm] | several | - | - | -
IBUPGLUCtex: ibuprofen acyl glucuronide diffusion extracellular to periplasm | ibuprofen acyl glucuronide [extracellular space] <-> ibuprofen acyl glucuronide [periplasm] | several | - | - | -
IBUPGLUCt2pp: Glucuronate transport in via proton symport ibuprofen acyl glucuronide, periplasmatic | proton [periplasm] + ibuprofen acyl glucuronide [periplasm] -> proton [cytosol] + ibuprofen acyl glucuronide [cytosol] | several | - | - | -
IBUP_Stepp: beta-glucuronidase reaction product export ibuprofen-S, periplasmatic | ibuprofen-S [cytosol] -> ibuprofen-S [periplasm] | several | - | - | -
IBUP_Stex: ibuprofen-S diffusion extracellular to periplasm | ibuprofen-S [extracellular space] <-> ibuprofen-S [periplasm] | several | - | - | -
IDON_Ltex: L-Idonate diffusion extracellular to periplasm | L-Idonate [extracellular space] <-> L-Idonate [periplasm] | several | - | - | -
IDONt2rpp: L-idonate transport via proton symport, reversible, periplasmatic | proton [periplasm] + L-Idonate [periplasm] <-> proton [cytosol] + L-Idonate [cytosol] | several | 3.6.3 | - | -
ILE_Ltex: L-isoleucine diffusion extracellular to periplasm | L-isoleucine [extracellular space] <-> L-isoleucine [periplasm] | several | - | - | -
ILEabcpp: L-isoleucine transport via ABC system, periplasmatic | ATP [cytosol] + Water [cytosol] + L-isoleucine [periplasm] -> ADP [cytosol] + proton [cytosol] + L-isoleucine [cytosol] + hydrogenphosphate [cytosol] | several | - | - | -
ILEt2rpp: L-isoleucine reversible transport via proton symport, periplasmatic | proton [periplasm] + L-isoleucine [periplasm] <-> proton [cytosol] + L-isoleucine [cytosol] | several | - | - | -
IMN_GLCtex: Indomethacin Glucuronide diffusion extracellular to periplasm | Indomethacin Glucuronide [extracellular space] <-> Indomethacin Glucuronide [periplasm] | several | - | - | -
IMN_GLCt2pp: Glucuronate transport in via proton symport Indomethacin Glucuronide, periplasmatic | proton [periplasm] + Indomethacin Glucuronide [periplasm] -> proton [cytosol] + Indomethacin Glucuronide [cytosol] | several | - | - | -
IMNtepp: beta-glucuronidase reaction product export Indomethacin, periplasmatic | Indomethacin [cytosol] -> Indomethacin [periplasm] | several | - | - | -
IMNtex: Indomethacin diffusion extracellular to periplasm | Indomethacin [extracellular space] <-> Indomethacin [periplasm] | several | - | - | -
IND3ACtex: indole-3-acetate diffusion extracellular to periplasm | indole-3-acetate [extracellular space] <-> indole-3-acetate [periplasm] | several | - | - | -
IND3ACt2rpp: Indole-3-acetate transport in via proton symport reversible, periplasmatic | proton [periplasm] + indole-3-acetate [periplasm] <-> proton [cytosol] + indole-3-acetate [cytosol] | several | - | - | -
INDOLEtex: Indole diffusion extracellular to periplasm | Indole [extracellular space] <-> Indole [periplasm] | several | - | - | -
INDOLEt2rpp: Indole transport via proton symport, reversible, periplasmatic | proton [periplasm] + Indole [periplasm] <-> proton [cytosol] + Indole [cytosol] | several | - | - | -
INStex: Inosine diffusion extracellular to periplasm | Inosine [extracellular space] <-> Inosine [periplasm] | several | - | - | -
INSt2pp: Inosine Transport in via Proton Symport, Reversible, periplasmatic | proton [periplasm] + Inosine [periplasm] <-> proton [cytosol] + Inosine [cytosol] | several | - | - | -
INV_M1tex: Indanyl Glucuronide M1 diffusion extracellular to periplasm | Indanyl Glucuronide M1 [extracellular space] <-> Indanyl Glucuronide M1 [periplasm] | several | - | - | -
INV_M1t2pp: Glucuronate transport in via proton symport Indanyl Glucuronide M1, periplasmatic | proton [periplasm] + Indanyl Glucuronide M1 [periplasm] -> proton [cytosol] + Indanyl Glucuronide M1 [cytosol] | several | - | - | -
INVtepp: beta-glucuronidase reaction product export Indinavir, periplasmatic | Indinavir [cytosol] -> Indinavir [periplasm] | several | - | - | -
INVtex: Indinavir diffusion extracellular to periplasm | Indinavir [extracellular space] <-> Indinavir [periplasm] | several | - | - | -
ISETACtex: Isethionic acid diffusion extracellular to periplasm | Isethionic acid [extracellular space] <-> Isethionic acid [periplasm] | several | - | - | -
ISETACabcpp: isethionate transport via ABC system, periplasmatic | ATP [cytosol] + Water [cytosol] + Isethionic acid [periplasm] -> ADP [cytosol] + proton [cytosol] + Isethionic acid [cytosol] + hydrogenphosphate [cytosol] | several | - | - | -
ISNZDtex: Isoniazid diffusion extracellular to periplasm | Isoniazid [extracellular space] <-> Isoniazid [periplasm] | several | - | - | -
ISNZDppp: Isoniazid permease, periplasmatic | Isoniazid [periplasm] <-> Isoniazid [cytosol] | several | - | - | -
ISOSORBIDE_5MN_GLCtex: Isosorbide 5-Mononitrate 2-Beta-D-Glucuronide diffusion extracellular to periplasm | Isosorbide 5-Mononitrate 2-Beta-D-Glucuronide [extracellular space] <-> Isosorbide 5-Mononitrate 2-Beta-D-Glucuronide [periplasm] | several | - | - | -
ISOSORBIDE_5MN_GLCt2pp: Glucuronate transport in via proton symport Isosorbide 5-Mononitrate 2-Beta-D-Glucuronide, periplasmatic | proton [periplasm] + Isosorbide 5-Mononitrate 2-Beta-D-Glucuronide [periplasm] -> proton [cytosol] + Isosorbide 5-Mononitrate 2-Beta-D-Glucuronide [cytosol] | several | - | - | -
ISOSORBIDE_5MNtepp: beta-glucuronidase reaction product export Isosorbide 5-Mononitrate, periplasmatic | Isosorbide 5-Mononitrate [cytosol] -> Isosorbide 5-Mononitrate [periplasm] | several | - | - | -
ISOSORBIDE_5MNtex: Isosorbide 5-Mononitrate  diffusion extracellular to periplasm | Isosorbide 5-Mononitrate [extracellular space] <-> Isosorbide 5-Mononitrate [periplasm] | several | - | - | -
KPROFEN_GLCtex: Ketoprofen Glucuronide diffusion extracellular to periplasm | Ketoprofen Glucuronide [extracellular space] <-> Ketoprofen Glucuronide [periplasm] | several | - | - | -
KPROFEN_GLCt2pp: Glucuronate transport in via proton symport Ketoprofen Glucuronide, periplasmatic | proton [periplasm] + Ketoprofen Glucuronide [periplasm] -> proton [cytosol] + Ketoprofen Glucuronide [cytosol] | several | - | - | -
KPROFENtepp: beta-glucuronidase reaction product export Ketoprofen (2-(3-Benzoylphenyl)Propionic Acid), periplasmatic | Ketoprofen (2-(3-Benzoylphenyl)Propionic Acid) [cytosol] -> Ketoprofen (2-(3-Benzoylphenyl)Propionic Acid) [periplasm] | several | - | - | -
KPROFENtex: Ketoprofen (2-(3-Benzoylphenyl)Propionic Acid) diffusion extracellular to periplasm | Ketoprofen (2-(3-Benzoylphenyl)Propionic Acid) [extracellular space] <-> Ketoprofen (2-(3-Benzoylphenyl)Propionic Acid) [periplasm] | several | - | - | -
Ktex: potassium diffusion extracellular to periplasm | potassium [extracellular space] <-> potassium [periplasm] | several | - | - | -
Kt1rpp: potassium transport via uniport reversible (facilitated diffusion), periplasmatic | potassium [periplasm] <-> potassium [cytosol] | several | - | - | -
Kt3pp: potassium proton antiporter irreversible, periplasmatic | proton [periplasm] + potassium [cytosol] -> proton [cytosol] + potassium [periplasm] | several | - | - | -
LACTLtex: Lactulose diffusion extracellular to periplasm | Lactulose [extracellular space] <-> Lactulose [periplasm] | several | - | - | -
LACTLtpp: Lactulose transport via proton symport, periplasmatic | proton [periplasm] + Lactulose [periplasm] <-> proton [cytosol] + Lactulose [cytosol] | several | - | - | -
LAC_Dtex: D-lactate diffusion extracellular to periplasm | D-lactate [extracellular space] <-> D-lactate [periplasm] | several | - | - | -
D_LACt2pp: D-Lactate Transport via Proton Symport, periplasmatic | proton [periplasm] + D-lactate [periplasm] <-> proton [cytosol] + D-lactate [cytosol] | several | - | - | -
LAC_Ltex: L-lactate diffusion extracellular to periplasm | L-lactate [extracellular space] <-> L-lactate [periplasm] | several | - | - | -
L_LACt2rpp: L-Lactate Reversible Transport via Proton Symport, periplasmatic | proton [periplasm] + L-lactate [periplasm] <-> proton [cytosol] + L-lactate [cytosol] | several | - | - | -
LCTStex: Lactose diffusion extracellular to periplasm | Lactose [extracellular space] <-> Lactose [periplasm] | several | - | - | -
LCTSabcpp: lactose transport via ABC system (import), periplasmatic | ATP [cytosol] + Water [cytosol] + Lactose [periplasm] -> ADP [cytosol] + proton [cytosol] + Lactose [cytosol] + hydrogenphosphate [cytosol] | several | - | - | -
LCTStpp: Lactose transport via proton symport, periplasmatic | proton [periplasm] + Lactose [periplasm] <-> proton [cytosol] + Lactose [cytosol] | several | - | - | -
LCYSTtex: L-cysteate(1-) diffusion extracellular to periplasm | L-cysteate(1-) [extracellular space] <-> L-cysteate(1-) [periplasm] | several | - | - | -
LCYSTabcpp: L-cysteate transport via ABC system, periplasmatic | L-cysteate(1-) [periplasm] + ATP [cytosol] + Water [cytosol] -> L-cysteate(1-) [cytosol] + ADP [cytosol] + proton [cytosol] + hydrogenphosphate [cytosol] | several | - | - | -
LEU_Ltex: L-leucine diffusion extracellular to periplasm | L-leucine [extracellular space] <-> L-leucine [periplasm] | several | - | - | -
LEUabcpp: L-leucine transport via ABC system, periplasmatic | ATP [cytosol] + Water [cytosol] + L-leucine [periplasm] -> ADP [cytosol] + proton [cytosol] + L-leucine [cytosol] + hydrogenphosphate [cytosol] | several | - | - | -
LEUt2rpp: L-leucine reversible transport via proton symport, periplasmatic | proton [periplasm] + L-leucine [periplasm] <-> proton [cytosol] + L-leucine [cytosol] | several | - | - | -
LST4EXPtepp: beta-glucuronidase reaction product export Losartan-E3174/ losartan-M6, periplasmatic | Losartan-E3174/ losartan-M6 [cytosol] -> Losartan-E3174/ losartan-M6 [periplasm] | several | - | - | -
LST4EXPtex: Losartan-E3174/ losartan-M6 diffusion extracellular to periplasm | Losartan-E3174/ losartan-M6 [extracellular space] <-> Losartan-E3174/ losartan-M6 [periplasm] | several | - | - | -
LSTN1GLUCtex: Losartan-N1-glucuronide diffusion extracellular to periplasm | Losartan-N1-glucuronide [extracellular space] <-> Losartan-N1-glucuronide [periplasm] | several | - | - | -
LSTN1GLUCt2pp: Glucuronate transport in via proton symport Losartan-N1-glucuronide, periplasmatic | proton [periplasm] + Losartan-N1-glucuronide [periplasm] -> proton [cytosol] + Losartan-N1-glucuronide [cytosol] | several | - | - | -
LSTNM4tex: Losartan-M4 (glucuronide derivative) diffusion extracellular to periplasm | Losartan-M4 (glucuronide derivative) [extracellular space] <-> Losartan-M4 (glucuronide derivative) [periplasm] | several | - | - | -
LSTNM4t2pp: Glucuronate transport in via proton symport Losartan-M4 (glucuronide derivative), periplasmatic | proton [periplasm] + Losartan-M4 (glucuronide derivative) [periplasm] -> proton [cytosol] + Losartan-M4 (glucuronide derivative) [cytosol] | several | - | - | -
LSTNM7tex: Losartan-N2-glucuronide / Losartan-M7 diffusion extracellular to periplasm | Losartan-N2-glucuronide / Losartan-M7 [extracellular space] <-> Losartan-N2-glucuronide / Losartan-M7 [periplasm] | several | - | - | -
LSTNM7t2pp: Glucuronate transport in via proton symport Losartan-N2-glucuronide / Losartan-M7, periplasmatic | proton [periplasm] + Losartan-N2-glucuronide / Losartan-M7 [periplasm] -> proton [cytosol] + Losartan-N2-glucuronide / Losartan-M7 [cytosol] | several | - | - | -
LSTNtepp: beta-glucuronidase reaction product export Losartan, periplasmatic | Losartan [cytosol] -> Losartan [periplasm] | several | - | - | -
LSTNtex: Losartan diffusion extracellular to periplasm | Losartan [extracellular space] <-> Losartan [periplasm] | several | - | - | -
M01989tex: Glycodeoxycholic Acid diffusion extracellular to periplasm | Glycodeoxycholic Acid [extracellular space] <-> Glycodeoxycholic Acid [periplasm] | several | - | - | -
MALTHXtex: Maltohexaose diffusion extracellular to periplasm | Maltohexaose [extracellular space] <-> Maltohexaose [periplasm] | several | - | - | -
MALTHXabcpp: maltohexaose transport via ABC system, periplasmatic | ATP [cytosol] + Water [cytosol] + Maltohexaose [periplasm] -> ADP [cytosol] + proton [cytosol] + Maltohexaose [cytosol] + hydrogenphosphate [cytosol] | several | - | - | -
MALTTRtex: maltotriose diffusion extracellular to periplasm | maltotriose [extracellular space] <-> maltotriose [periplasm] | several | - | - | -
MALTTRabcpp: Maltotriose transport via ABC system, periplasmatic | ATP [cytosol] + Water [cytosol] + maltotriose [periplasm] -> ADP [cytosol] + proton [cytosol] + maltotriose [cytosol] + hydrogenphosphate [cytosol] | several | 3.6.3 | - | -
MALTtex: Maltose diffusion extracellular to periplasm | Maltose [extracellular space] <-> Maltose [periplasm] | several | - | - | -
MALTabcpp: maltose transport via ABC system, periplasmatic | ATP [cytosol] + Water [cytosol] + Maltose [periplasm] -> ADP [cytosol] + proton [cytosol] + Maltose [cytosol] + hydrogenphosphate [cytosol] | several | 3.6.3.19 | - | -
MALTptspp: maltose transport via PEP:Pyr PTS, periplasmatic | Maltose [periplasm] + Phosphoenolpyruvate [cytosol] -> Maltose 6-phosphate [cytosol] + Pyruvate [cytosol] | several | - | - | -
MAL_Ltex: (S)-malate(2-) diffusion extracellular to periplasm | L-malate [extracellular space] <-> L-malate [periplasm] | several | - | - | -
MALt2_2pp: Malate transport via proton symport (2 H), periplasmatic | 2 proton [periplasm] + L-malate [periplasm] -> 2 proton [cytosol] + L-malate [cytosol] | several | - | - | -
MALt2rpp: L-malate reversible transport via proton symport, periplasmatic | proton [periplasm] + L-malate [periplasm] <-> proton [cytosol] + L-malate [cytosol] | several | - | - | -
MAN6Ptex: D-Mannose 6-phosphate diffusion extracellular to periplasm | D-Mannose 6-phosphate [extracellular space] <-> D-Mannose 6-phosphate [periplasm] | several | - | - | -
MAN6Pt6_2pp: Mannose-6-phosphate transport via phosphate antiport, periplasmatic | D-Mannose 6-phosphate [periplasm] + 2 hydrogenphosphate [cytosol] -> D-Mannose 6-phosphate [cytosol] + 2 hydrogenphosphate [periplasm] | several | - | - | -
MANTRtex: mannotriose (beta-1,4) diffusion extracellular to periplasm | mannotriose (beta-1,4) [extracellular space] <-> mannotriose (beta-1,4) [periplasm] | several | - | - | -
MANTRabcpp: mannotriose transport via ABC transporter, periplasmatic | ATP [cytosol] + Water [cytosol] + mannotriose (beta-1,4) [periplasm] -> ADP [cytosol] + proton [cytosol] + mannotriose (beta-1,4) [cytosol] + hydrogenphosphate [cytosol] | several | - | - | -
MANtex: D-Mannose diffusion extracellular to periplasm | D-Mannose [extracellular space] <-> D-Mannose [periplasm] | several | - | - | -
MANabcpp: mannose transport via ABC transporter, periplasmatic | ATP [cytosol] + Water [cytosol] + D-Mannose [periplasm] -> ADP [cytosol] + proton [cytosol] + D-Mannose [cytosol] + hydrogenphosphate [cytosol] | several | - | - | -
MANptspp: D-mannose transport via PEP:Pyr PTS, periplasmatic | D-Mannose [periplasm] + Phosphoenolpyruvate [cytosol] -> D-Mannose 6-phosphate [cytosol] + Pyruvate [cytosol] | several | - | - | -
MDZGLCtex: Midazolam-Glucuronide diffusion extracellular to periplasm | Midazolam-Glucuronide [extracellular space] <-> Midazolam-Glucuronide [periplasm] | several | - | - | -
MDZGLCt2pp: Glucuronate transport in via proton symport Midazolam-glucuronide, periplasmatic | proton [periplasm] + Midazolam-Glucuronide [periplasm] -> proton [cytosol] + Midazolam-Glucuronide [cytosol] | several | - | - | -
MDZ_GLCtex: Midazolam Glucuronide diffusion extracellular to periplasm | Midazolam Glucuronide [extracellular space] <-> Midazolam Glucuronide [periplasm] | several | - | - | -
MDZ_GLCt2pp: Glucuronate transport in via proton symport Midazolam Glucuronide, periplasmatic | proton [periplasm] + Midazolam Glucuronide [periplasm] -> proton [cytosol] + Midazolam Glucuronide [cytosol] | several | - | - | -
MDZtepp: beta-glucuronidase reaction product export Midazolam, periplasmatic | Midazolam [cytosol] -> Midazolam [periplasm] | several | - | - | -
MDZtex: Midazolam diffusion extracellular to periplasm | Midazolam [extracellular space] <-> Midazolam [periplasm] | several | - | - | -
MELIBtex: Melibiose diffusion extracellular to periplasm | Melibiose [extracellular space] <-> Melibiose [periplasm] | several | - | - | -
MELIBt2rpp: Melibiose transport in via symport, reversible, periplasmatic | proton [periplasm] + Melibiose [periplasm] <-> proton [cytosol] + Melibiose [cytosol] | several | - | - | -
MEOHtex: methanol diffusion extracellular to periplasm | methanol [extracellular space] <-> methanol [periplasm] | several | - | - | -
MEOHt2pp: Methanol Diffusion, periplasmatic | methanol [periplasm] <-> methanol [cytosol] | several | - | - | -
METALAtex: L-methionyl-L-alanine diffusion extracellular to periplasm | L-methionyl-L-alanine [extracellular space] <-> L-methionyl-L-alanine [periplasm] | several | - | - | -
METALAabcpp: L-methionyl-L-alanine transport via ABC system, periplasmatic | ATP [cytosol] + Water [cytosol] + L-methionyl-L-alanine [periplasm] -> ADP [cytosol] + proton [cytosol] + L-methionyl-L-alanine [cytosol] + hydrogenphosphate [cytosol] | several | - | - | -
METSOX_R_Ltex: L-methionine-R-sulfoxide diffusion extracellular to periplasm | L-methionine-R-sulfoxide [extracellular space] <-> L-methionine-R-sulfoxide [periplasm] | several | - | - | -
METSOX2abcpp: L-methionine R-oxide transport via ABC system, periplasmatic | ATP [cytosol] + Water [cytosol] + L-methionine-R-sulfoxide [periplasm] -> ADP [cytosol] + proton [cytosol] + L-methionine-R-sulfoxide [cytosol] + hydrogenphosphate [cytosol] | several | - | - | -
METSOX_S_Ltex: L-Methionine Sulfoxide diffusion extracellular to periplasm | L-Methionine Sulfoxide [extracellular space] <-> L-Methionine Sulfoxide [periplasm] | several | - | - | -
METSOX1abcpp: L-methionine S-oxide transport via ABC system, periplasmatic | ATP [cytosol] + Water [cytosol] + L-Methionine Sulfoxide [periplasm] -> ADP [cytosol] + proton [cytosol] + L-Methionine Sulfoxide [cytosol] + hydrogenphosphate [cytosol] | several | - | - | -
MET_Dtex: D-Methionine diffusion extracellular to periplasm | D-Methionine [extracellular space] <-> D-Methionine [periplasm] | several | - | - | -
METDabcpp: D-methionine transport via ABC system, periplasmatic | ATP [cytosol] + Water [cytosol] + D-Methionine [periplasm] -> ADP [cytosol] + proton [cytosol] + D-Methionine [cytosol] + hydrogenphosphate [cytosol] | several | - | - | -
MET_Ltex: L-methionine diffusion extracellular to periplasm | L-methionine [extracellular space] <-> L-methionine [periplasm] | several | - | - | -
MG2tex: magnesium diffusion extracellular to periplasm | magnesium [extracellular space] <-> magnesium [periplasm] | several | - | - | -
MG2abcpp: magnesium transport via ABC system, periplasmatic | ATP [cytosol] + Water [cytosol] + magnesium [periplasm] -> ADP [cytosol] + proton [cytosol] + magnesium [cytosol] + hydrogenphosphate [cytosol] | several | - | - | -
MGt5pp: magnesium transport in/out via permease (no H+), periplasmatic | magnesium [cytosol] <-> magnesium [periplasm] | several | - | - | -
MISO_GLCtex: Misonidazole Glucuronide diffusion extracellular to periplasm | Misonidazole Glucuronide [extracellular space] <-> Misonidazole Glucuronide [periplasm] | several | - | - | -
MISO_GLCt2pp: Glucuronate transport in via proton symport Misonidazole Glucuronide, periplasmatic | proton [periplasm] + Misonidazole Glucuronide [periplasm] -> proton [cytosol] + Misonidazole Glucuronide [cytosol] | several | - | - | -
MISOtepp: beta-glucuronidase reaction product export Misonidazole, periplasmatic | Misonidazole [cytosol] -> Misonidazole [periplasm] | several | - | - | -
MISOtex: Misonidazole diffusion extracellular to periplasm | Misonidazole [extracellular space] <-> Misonidazole [periplasm] | several | - | - | -
MK8tpp: Menaquinone Secretion/ Uptake (Menaquinone 8), periplasmatic | Menaquinone 8 [cytosol] <-> Menaquinone 8 [periplasm] | several | - | - | -
MQN8tex: Menaquinone 8 diffusion extracellular to periplasm | Menaquinone 8 [extracellular space] <-> Menaquinone 8 [periplasm] | several | - | - | -
MN2tex: Mn2+ diffusion extracellular to periplasm | Mn2+ [extracellular space] <-> Mn2+ [periplasm] | several | - | - | -
MNt2pp: manganese transport in via proton symport, periplasmatic | proton [periplasm] + Mn2+ [periplasm] -> proton [cytosol] + Mn2+ [cytosol] | several | - | - | -
MNLtex: D-Mannitol diffusion extracellular to periplasm | D-Mannitol [extracellular space] <-> D-Mannitol [periplasm] | several | - | - | -